Lplantarum.tcds.top4.gramPosN.cim8.manual (NoraBeier/cAAMsGEMs_of_SIHUMIx): Pentose phosphate pathway
Organism: an organism or community that the file does not name
12 reactions and 13 genes.
The model file names no subsystems; reactions are grouped by the subsystem or pathway that their identifiers have in BiGG, VMH, KEGG or MetaCyc, so a group may be only a fragment of its pathway.

- D-Glucose 6-phosphate + Nicotinamide adenine dinucleotide phosphate <-> 6-phospho-D-glucono-1,5-lactone + H+ + Nicotinamide adenine dinucleotide phosphate - reduced in the cytosol. Glucose 6-phosphate dehydrogenase (EC 1.1.1.363, 1.1.1.49), encoded by lcl_CP039121_1_prot_QMW82360_1_831.
- 6-phospho-D-glucono-1,5-lactone + H2O -> 6-Phospho-D-gluconate + H+ in the cytosol. 6-phosphogluconolactonase (EC 3.1.1.31), encoded by lcl_CP039121_1_prot_QMW83379_1_1919.
- 6-Phospho-D-gluconate -> 2-Dehydro-3-deoxy-D-gluconate 6-phosphate + H2O in the cytosol. 6-phosphogluconate dehydratase (EC 4.2.1.12), no gene assigned.
- 2-Dehydro-3-deoxy-D-gluconate 6-phosphate -> Glyceraldehyde 3-phosphate + Pyruvate in the cytosol. 2-dehydro-3-deoxy-phosphogluconate aldolase (EC 4.1.2.14, 4.1.2.55), encoded by lcl_CP039121_1_prot_QMW83945_1_2522.
- Glyceraldehyde 3-phosphate + Sedoheptulose 7-phosphate <-> D-Erythrose 4-phosphate + D-Fructose 6-phosphate in the cytosol. Transaldolase (EC 2.2.1.2), encoded by lcl_CP039121_1_prot_QMW81698_1_127.
- D-Erythrose 4-phosphate + D-Xylulose 5-phosphate <-> D-Fructose 6-phosphate + Glyceraldehyde 3-phosphate in the cytosol. Transketolase (EC 2.2.1.1), encoded by lcl_CP039121_1_prot_QMW81699_1_128.
- Alpha-D-Ribose 5-phosphate + D-Xylulose 5-phosphate <-> Glyceraldehyde 3-phosphate + Sedoheptulose 7-phosphate in the cytosol. Transketolase (EC 2.2.1.1), encoded by lcl_CP039121_1_prot_QMW81699_1_128.
- 6-Phospho-D-gluconate + Nicotinamide adenine dinucleotide phosphate -> CO2 + Nicotinamide adenine dinucleotide phosphate - reduced + D-Ribulose 5-phosphate in the cytosol. Phosphogluconate dehydrogenase (EC 1.1.1.351, 1.1.1.44), encoded by lcl_CP039121_1_prot_QMW82631_1_1131 or lcl_CP039121_1_prot_QMW82828_1_1341.
- D-Ribulose 5-phosphate <-> D-Xylulose 5-phosphate in the cytosol. Ribulose 5-phosphate 3-epimerase (EC 5.1.3.1), encoded by lcl_CP039121_1_prot_QMW82900_1_1413.
- Phosphate + D-Xylulose 5-phosphate -> Acetyl phosphate + Glyceraldehyde 3-phosphate + H2O in the cytosol. Phosphoketolase (xylulose-5-phosphate utilizing), encoded by lcl_CP039121_1_prot_QMW81688_1_116 or lcl_CP039121_1_prot_QMW82377_1_849.
- Alpha-D-Ribose 5-phosphate <-> D-Ribulose 5-phosphate in the cytosol. Ribose-5-phosphate isomerase (EC 5.3.1.6), encoded by lcl_CP039121_1_prot_QMW83983_1_2561 or lcl_CP039121_1_prot_QMW84167_1_2759.
- D-Glucose 6-phosphate <-> Beta D glucose 6 phosphate in the cytosol. Glucose 6 phosphate isomerase (EC 5.1.3.15, 5.3.1.9), encoded by lcl_CP039121_1_prot_QMW82480_1_961.

Genes: lcl_CP039121_1_prot_QMW83945_1_2522, lcl_CP039121_1_prot_QMW82360_1_831, lcl_CP039121_1_prot_QMW82480_1_961, lcl_CP039121_1_prot_QMW82631_1_1131, lcl_CP039121_1_prot_QMW82828_1_1341, lcl_CP039121_1_prot_QMW83379_1_1919, lcl_CP039121_1_prot_QMW81688_1_116, lcl_CP039121_1_prot_QMW82377_1_849, lcl_CP039121_1_prot_QMW82900_1_1413, lcl_CP039121_1_prot_QMW83983_1_2561, lcl_CP039121_1_prot_QMW84167_1_2759, lcl_CP039121_1_prot_QMW81698_1_127, lcl_CP039121_1_prot_QMW81699_1_128